Transport, Outer Membrane Porin in Escherichia coli str. K-12 substr. MG1655 (part 2 of 2)
Subsystem of m9-EX_pyr_e5.0-EX_ura_e6.67Context_Model (extrevaro/e-merlin), a genome-scale metabolic model of Escherichia coli str. K-12 substr. MG1655. It holds 270 reactions and 7 genes.
The model file names no subsystems; reactions are grouped by the subsystem or pathway that their identifiers have in BiGG, VMH, KEGG or MetaCyc, so a group may be only a fragment of its pathway.

134. Glycerol-3-phosphate transport via diffusion (extracellular to periplasm)
   Glycerol 3-phosphate [extracellular space] <=> Glycerol 3-phosphate [periplasm]
   Genes: phoE or ompF or ompN or ompC

135. D-glycerate transport via diffusion (extracellular to periplasm)
   (R)-Glycerate [extracellular space] <=> (R)-Glycerate [periplasm]
   Genes: phoE or ompF or ompN or ompC

136. GTP transport via diffusion (extracellular to periplasm)
   GTP C10H12N5O14P3 [extracellular space] <=> GTP C10H12N5O14P3 [periplasm]
   Genes: phoE or ompF or ompN or ompC

137. Hydrogen peroxide transport via diffusion (external)
   Hydrogen peroxide [extracellular space] <=> Hydrogen peroxide [periplasm]
   Genes: phoE or ompF or ompN or ompC

138. H2O transport via diffusion (extracellular to periplasm)
   H2O [extracellular space] <=> H2O [periplasm]
   Genes: phoE or ompF or ompA or ompG or ompN or ompC or ompL (can also be spontaneous)

139. Glycolate transport via diffusion (extracellular to periplasm)
   Glycolate C2H3O3 [extracellular space] <=> Glycolate C2H3O3 [periplasm]
   Genes: phoE or ompF or ompN or ompC

140. Glycerol transport via diffusion (extracellular to periplasm)
   Glycerol [extracellular space] <=> Glycerol [periplasm]
   Genes: phoE or ompF or ompN or ompC

141. H2s transport via diffusion (extracellular to periplasm)
   Hydrogen sulfide [extracellular space] <=> Hydrogen sulfide [periplasm]
   Genes: phoE or ompF or ompN or ompC

142. Hydrogen transport via diffusion (extracellular to periplasm)
   Hydrogen [extracellular space] <=> Hydrogen [periplasm]
   Genes: phoE or ompF or ompN or ompC

143. 3-hydroxycinnamic acid transport via diffusion (extracellular to periplasm)
   3-hydroxycinnamic acid [extracellular space] <=> 3-hydroxycinnamic acid [periplasm]
   Genes: phoE or ompF or ompN or ompC

144. Glycine transport via diffusion (extracellular to periplasm)
   Glycine [extracellular space] <=> Glycine [periplasm]
   Genes: phoE or ompF or ompN or ompC

145. GMP transport via diffusion (extracellular to periplasm)
   GMP C10H12N5O8P [extracellular space] <=> GMP C10H12N5O8P [periplasm]
   Genes: phoE or ompF or ompN or ompC

146. Mercury (Hg+2) transport via diffusion (extracellular to periplasm)
   Mercury charged 2 Hg [extracellular space] <=> Mercury charged 2 Hg [periplasm]
   Genes: phoE or ompF or ompN or ompC

147. L-histidine transport via diffusion (extracellular to periplasm)
   L-Histidine [extracellular space] <=> L-Histidine [periplasm]
   Genes: phoE or ompF or ompN or ompC

148. L-homoserine transport via diffusion (extracellular to periplasm)
   L-Homoserine [extracellular space] <=> L-Homoserine [periplasm]
   Genes: phoE or ompF or ompN or ompC

149. Guanosine transport via diffusion (extracellular to periplasm)
   Guanosine [extracellular space] <=> Guanosine [periplasm]
   Genes: phoE or ompF or ompN or ompC

150. Glutathione (ox) transport via diffusion (extracellular to periplasm)
   Oxidized glutathione [extracellular space] <=> Oxidized glutathione [periplasm]
   Genes: phoE or ompF or ompN or ompC

151. 3-(3-hydroxyphenyl)propionate transport via diffusion (extracellular to periplasm)
   3-(3-hydroxy-phenyl)propionate [extracellular space] <=> 3-(3-hydroxy-phenyl)propionate [periplasm]
   Genes: phoE or ompF or ompN or ompC

152. Glutathione transport via diffusion (extracellular to periplasm)
   Reduced glutathione [extracellular space] <=> Reduced glutathione [periplasm]
   Genes: phoE or ompF or ompN or ompC

153. Hexanoate transport via diffusion (extracellular to periplasm)
   Hexanoate (n-C6:0) [extracellular space] <=> Hexanoate (n-C6:0) [periplasm]
   Genes: phoE or ompF or ompN or ompC

154. Isethionate transport via diffusion (extracellular to periplasm)
   Isethionic acid [extracellular space] <=> Isethionic acid [periplasm]
   Genes: phoE or ompF or ompN or ompC

155. Hypoxanthine transport via diffusion (extracellular to periplasm)
   Hypoxanthine [extracellular space] <=> Hypoxanthine [periplasm]
   Genes: phoE or ompF or ompN or ompC

156. Proton transport via diffusion (extracellular to periplasm)
   H+ [extracellular space] <=> H+ [periplasm]
   Genes: phoE or ompF or ompN or ompC

157. Potassium transport via diffusion (extracellular to periplasm)
   Potassium [extracellular space] <=> Potassium [periplasm]
   Genes: phoE or ompF or ompN or ompC

158. L-lactate transport via diffusion (extracellular to periplasm)
   L-Lactate [extracellular space] <=> L-Lactate [periplasm]
   Genes: phoE or ompF or ompN or ompC

159. L-alanyl-D-glutamate transport via diffusion (extracellular to periplasm)
   L-alanine-D-glutamate [extracellular space] <=> L-alanine-D-glutamate [periplasm]
   Genes: phoE or ompF or ompN or ompC

160. L-idonate transport via diffusion (extracellular to periplasm)
   L-Idonate [extracellular space] <=> L-Idonate [periplasm]
   Genes: phoE or ompF or ompN or ompC

161. Lipoate transport via diffusion (extracellular to periplasm)
   Lipoate [extracellular space] <=> Lipoate [periplasm]
   Genes: phoE or ompF or ompN or ompC

162. L-alanyl-L-glutamate transport via diffusion (extracellular to periplasm)
   L-alanine-L-glutamate [extracellular space] <=> L-alanine-L-glutamate [periplasm]
   Genes: phoE or ompF or ompN or ompC

163. L-isoleucine transport via diffusion (extracellular to periplasm)
   L-Isoleucine [extracellular space] <=> L-Isoleucine [periplasm]
   Genes: phoE or ompF or ompN or ompC

164. IMP transport via diffusion (extracellular to periplasm)
   IMP C10H11N4O8P [extracellular space] <=> IMP C10H11N4O8P [periplasm]
   Genes: phoE or ompF or ompN or ompC

165. Indole transport via diffusion (extracellular to periplasm)
   Indole [extracellular space] <=> Indole [periplasm]
   Genes: phoE or ompF or ompN or ompC

166. Inositol transport via diffusion (extracellular to periplasm)
   Myo-Inositol [extracellular space] <=> Myo-Inositol [periplasm]
   Genes: phoE or ompF or ompN or ompC

167. Lactose transport via diffusion (extracellular to periplasm)
   Lactose C12H22O11 [extracellular space] <=> Lactose C12H22O11 [periplasm]
   Genes: phoE or ompF or ompN or ompC

168. L-leucine transport via diffusion (extracellular to periplasm)
   L-Leucine [extracellular space] <=> L-Leucine [periplasm]
   Genes: phoE or ompF or ompN or ompC

169. L-lysine transport via diffusion (extracellular to periplasm)
   L-Lysine [extracellular space] <=> L-Lysine [periplasm]
   Genes: phoE or ompF or ompN or ompC

170. L-Lyxose transport via diffusion (extracellular to periplasm)
   L-Lyxose [extracellular space] <=> L-Lyxose [periplasm]
   Genes: phoE or ompF or ompN or ompC

171. D-Malate transport via diffusion (extracellular to periplasm)
   D-Malate [extracellular space] <=> D-Malate [periplasm]
   Genes: phoE or ompF or ompN or ompC

172. Melibiose transport via diffusion (extracellular to periplasm)
   Melibiose C12H22O11 [extracellular space] <=> Melibiose C12H22O11 [periplasm]
   Genes: phoE or ompF or ompN or ompC

173. Methanol transport via diffusion (extracellular to periplasm)
   Methanol [extracellular space] <=> Methanol [periplasm]
   Genes: phoE or ompF or ompN or ompC

174. D-methionine transport via diffusion (extracellular to periplasm)
   D-Methionine [extracellular space] <=> D-Methionine [periplasm]
   Genes: phoE or ompF or ompN or ompC

175. L-methionine S-oxide diffusion (extracellular)
   L-Methionine Sulfoxide [extracellular space] <=> L-Methionine Sulfoxide [periplasm]
   Genes: phoE or ompF or ompN or ompC

176. Malate transport via diffusion (extracellular to periplasm)
   L-Malate [extracellular space] <=> L-Malate [periplasm]
   Genes: phoE or ompF or ompN or ompC

177. L-methionine R-oxide diffusion (extracellular)
   L-methionine-R-sulfoxide [extracellular space] <=> L-methionine-R-sulfoxide [periplasm]
   Genes: phoE or ompF or ompN or ompC

178. Mannose 6-phosphate transport via diffusion (extracellular to periplasm)
   D-Mannose 6-phosphate [extracellular space] <=> D-Mannose 6-phosphate [periplasm]
   Genes: phoE or ompF or ompN or ompC

179. 2-O-alpha-mannosyl-D-glycerate transport via diffusion (extracellular to periplasm)
   2(alpha-D-Mannosyl)-D-glycerate [extracellular space] <=> 2(alpha-D-Mannosyl)-D-glycerate [periplasm]
   Genes: phoE or ompF or ompN or ompC

180. L-methionine transport via diffusion (extracellular to periplasm)
   L-Methionine [extracellular space] <=> L-Methionine [periplasm]
   Genes: phoE or ompF or ompN or ompC

181. D-mannose transport via diffusion (extracellular to periplasm)
   D-Mannose [extracellular space] <=> D-Mannose [periplasm]
   Genes: phoE or ompF or ompN or ompC

182. Magnesium (Mg+2) transport via diffusion (extracellular to periplasm)
   Magnesium [extracellular space] <=> Magnesium [periplasm]
   Genes: phoE or ompF or ompN or ompC

183. Minocycline transport via diffusion (extracellular to periplasm)
   Minocycline [extracellular space] <=> Minocycline [periplasm]
   Genes: phoE or ompF or ompN or ompC

184. S-methyl-L-methionine transport via diffusion (extracellular to periplasm)
   S-Methyl-L-methionine [extracellular space] <=> S-Methyl-L-methionine [periplasm]
   Genes: phoE or ompF or ompN or ompC

185. Molybdate transport via diffusion (extracellular to periplasm)
   Molybdate [extracellular space] <=> Molybdate [periplasm]
   Genes: phoE or ompF or ompN or ompC

186. Mannitol transport via diffusion (extracellular to periplasm)
   D-Mannitol [extracellular space] <=> D-Mannitol [periplasm]
   Genes: phoE or ompF or ompN or ompC

187. Manganese (Mn+2) transport via diffusion (extracellular to periplasm)
   Manganese [extracellular space] <=> Manganese [periplasm]
   Genes: phoE or ompF or ompN or ompC

188. Ammonia transport via diffusion (extracellular to periplasm)
   Ammonium [extracellular space] <=> Ammonium [periplasm]
   Genes: phoE or ompF or ompN or ompC

189. Methanesulfonate transport via diffusion (extracellular to periplasm)
   Methanesulfonate [extracellular space] <=> Methanesulfonate [periplasm]
   Genes: phoE or ompF or ompN or ompC

190. Nitrious oxide transport via diffusion (extracellular to periplasm)
   Nitrous oxide [extracellular space] <=> Nitrous oxide [periplasm]
   Genes: phoE or ompF or ompN or ompC

191. Nickel transport via diffusion (extracellular to periplasm)
   Nickel [extracellular space] <=> Nickel [periplasm]
   Genes: phoE or ompF or ompN or ompC

192. Nicotinic acid transport via diffusion (extracellular to periplasm)
   Nicotinate [extracellular space] <=> Nicotinate [periplasm]
   Genes: phoE or ompF or ompN or ompC

193. NMN transport via diffusion (extracellular to periplasm)
   NMN C11H14N2O8P [extracellular space] <=> NMN C11H14N2O8P [periplasm]
   Genes: phoE or ompF or ompN or ompC

194. Nitrite transport via diffusion (extracellular to periplasm)
   Nitrite [extracellular space] <=> Nitrite [periplasm]
   Genes: phoE or ompF or ompN or ompC

195. Nitrate transport via diffusion (extracellular to periplasm)
   Nitrate [extracellular space] <=> Nitrate [periplasm]
   Genes: phoE or ompF or ompN or ompC

196. Sodium transport via diffusion (extracellular to periplasm)
   Sodium [extracellular space] <=> Sodium [periplasm]
   Genes: phoE or ompF or ompN or ompC

197. Nitric oxide transport via diffusion (extracellular to periplasm)
   Nitric oxide [extracellular space] <=> Nitric oxide [periplasm]
   Genes: phoE or ompF or ompN or ompC

198. Ornithine transport via diffusion (extracellular to periplasm)
   Ornithine [extracellular space] <=> Ornithine [periplasm]
   Genes: phoE or ompF or ompN or ompC

199. Orotate transport via diffusion (extracellular to periplasm)
   Orotate C5H3N2O4 [extracellular space] <=> Orotate C5H3N2O4 [periplasm]
   Genes: phoE or ompF or ompN or ompC

200. Phenethylacetaldehyde transport via diffusion (extracellular to periplasm)
   Phenylacetaldehyde [extracellular space] <=> Phenylacetaldehyde [periplasm]
   Genes: phoE or ompF or ompN or ompC

201. Superoxide anion transport via diffusion (extracellular to periplasm)
   Superoxide anion [extracellular space] <=> Superoxide anion [periplasm]
   Genes: phoE or ompF or ompN or ompC

202. Oxygen transport via diffusion (extracellular to periplasm)
   O2 [extracellular space] <=> O2 [periplasm]
   Genes: phoE or ompF or ompN or ompC

203. Octanoate transport via diffusion (extracellular to periplasm)
   Octanoate (n-C8:0) [extracellular space] <=> Octanoate (n-C8:0) [periplasm]
   Genes: phoE or ompF or ompN or ompC

204. Phenethylamine transport via diffusion (extracellular to periplasm)
   Phenethylamine [extracellular space] <=> Phenethylamine [periplasm]
   Genes: phoE or ompF or ompN or ompC

205. L-phenylalanine transport via diffusion (extracellular to periplasm)
   L-Phenylalanine [extracellular space] <=> L-Phenylalanine [periplasm]
   Genes: phoE or ompF or ompN or ompC

206. Phosphate transport via diffusion (extracellular to periplasm)
   Phosphate [extracellular space] <=> Phosphate [periplasm]
   Genes: phoE or ompF or ompN or ompC

207. Pantothenate transport via diffusion (extracellular to periplasm)
   (R)-Pantothenate [extracellular space] <=> (R)-Pantothenate [periplasm]
   Genes: phoE or ompF or ompN or ompC

208. Propanal transport via diffusion (extracellular to periplasm)
   Propanal [extracellular space] <=> Propanal [periplasm]
   Genes: phoE or ompF or ompN or ompC

209. Propionate transport via diffusion
   Propionate (n-C3:0) [extracellular space] <=> Propionate (n-C3:0) [periplasm]
   Genes: phoE or ompF or ompN or ompC

210. Pyridoxal transport via diffusion (extracellular)
   Pyridoxal [extracellular space] <=> Pyridoxal [periplasm]
   Genes: phoE or ompF or ompN or ompC

211. 3-phenylpropionate transport via diffusion (extracellular to periplasm)
   Phenylpropanoate [extracellular space] <=> Phenylpropanoate [periplasm]
   Genes: phoE or ompF or ompN or ompC

212. Phosphonate transport via diffusion (extracellular to periplasm)
   Phosphonate [extracellular space] <=> Phosphonate [periplasm]
   Genes: phoE or ompF or ompN or ompC

213. L-Prolinylglycine transport via diffusion (extracellular to periplasm)
   L-Prolinylglycine [extracellular space] <=> L-Prolinylglycine [periplasm]
   Genes: phoE or ompF or ompN or ompC

214. L-proline transport via diffusion (extracellular to periplasm)
   L-Proline [extracellular space] <=> L-Proline [periplasm]
   Genes: phoE or ompF or ompN or ompC

215. Psicoselysine transporter via diffusion (extracellular)
   Psicoselysine [extracellular space] <=> Psicoselysine [periplasm]
   Genes: phoE or ompF or ompN or ompC

216. D-sorbitol transport via diffusion (extracellular to periplasm)
   D-Sorbitol [extracellular space] <=> D-Sorbitol [periplasm]
   Genes: phoE or ompF or ompN or ompC

217. Phospho-L-serine transport via diffusion (extracellular to periplasm)
   O-Phospho-L-serine [extracellular space] <=> O-Phospho-L-serine [periplasm]
   Genes: phoE or ompF or ompN or ompC

218. Selenate transport via diffusion (extracellular to periplasm)
   Selenate [extracellular space] <=> Selenate [periplasm]
   Genes: phoE or ompF or ompN or ompC

219. Pyruvate transport via diffusion (extracellular to periplasm)
   Pyruvate [extracellular space] <=> Pyruvate [periplasm]
   Genes: phoE or ompF or ompN or ompC

220. L-serine transport via diffusion (extracellular to periplasm)
   L-Serine [extracellular space] <=> L-Serine [periplasm]
   Genes: phoE or ompF or ompN or ompC

221. Putrescine transport via diffusion (extracellular to periplasm)
   Putrescine [extracellular space] <=> Putrescine [periplasm]
   Genes: phoE or ompF or ompN or ompC

222. Quinate transport via diffusion (extracellular to periplasm)
   Quinate [extracellular space] <=> Quinate [periplasm]
   Genes: phoE or ompF or ompN or ompC

223. Shikimate transport via diffusion (extracellular to periplasm)
   Shikimate [extracellular space] <=> Shikimate [periplasm]
   Genes: phoE or ompF or ompN or ompC

224. Selenite transport via diffusion (extracellular to periplasm)
   Selenite [extracellular space] <=> Selenite [periplasm]
   Genes: phoE or ompF or ompN or ompC

225. SO2 transport via diffusion (extracellular to periplasm)
   Sulfur dioxide [extracellular space] <=> Sulfur dioxide [periplasm]
   Genes: phoE or ompF or ompN or ompC

226. Sulfite transport via diffusion (extracellular to periplasm)
   Sulfite [extracellular space] <=> Sulfite [periplasm]
   Genes: phoE or ompF or ompN or ompC

227. Sulfate transport via diffusion (extracellular to periplasm)
   Sulfate [extracellular space] <=> Sulfate [periplasm]
   Genes: phoE or ompF or ompN or ompC

228. Pyridoxamine transport via diffusion (extracellular)
   Pyridoxamine [extracellular space] <=> Pyridoxamine [periplasm]
   Genes: phoE or ompF or ompN or ompC

229. Pyridoxine transport via diffusion (extracellular)
   Pyridoxine [extracellular space] <=> Pyridoxine [periplasm]
   Genes: phoE or ompF or ompN or ompC

230. Spermidine transport via diffusion (extracellular to periplasm)
   Spermidine [extracellular space] <=> Spermidine [periplasm]
   Genes: phoE or ompF or ompN or ompC

231. Thiamine transport via diffusion (extracellular to periplasm)
   Thiamin [extracellular space] <=> Thiamin [periplasm]
   Genes: phoE or ompF or ompN or ompC

232. Phospho-L-threonine transport via diffusion (extracellular to periplasm)
   L-Threonine O-3-phosphate [extracellular space] <=> L-Threonine O-3-phosphate [periplasm]
   Genes: phoE or ompF or ompN or ompC

233. Succinate transport via diffusion (extracellular to periplasm)
   Succinate [extracellular space] <=> Succinate [periplasm]
   Genes: phoE or ompF or ompN or ompC

234. L-threonine transport via diffusion (extracellular to periplasm)
   L-Threonine [extracellular space] <=> L-Threonine [periplasm]
   Genes: phoE or ompF or ompN or ompC

235. Sucrose transport transport via diffusion (extracellular to periplasm)
   Sucrose C12H22O11 [extracellular space] <=> Sucrose C12H22O11 [periplasm]
   Genes: phoE or ompF or ompN or ompC

236. Thymine transport via diffusion (extracellular to periplasm)
   Thymine C5H6N2O2 [extracellular space] <=> Thymine C5H6N2O2 [periplasm]
   Genes: phoE or ompF or ompN or ompC

237. Ribose 5-phosphate transport via diffusion (extracellular to periplasm)
   Alpha-D-Ribose 5-phosphate [extracellular space] <=> Alpha-D-Ribose 5-phosphate [periplasm]
   Genes: phoE or ompF or ompN or ompC

238. Trimethylamine N-oxide transport via diffusion (extracellular to periplasm)
   Trimethylamine N-oxide [extracellular space] <=> Trimethylamine N-oxide [periplasm]
   Genes: phoE or ompF or ompN or ompC

239. Sulfoaceate transport via diffusion (extracellular to periplasm)
   Sulfoacetate [extracellular space] <=> Sulfoacetate [periplasm]
   Genes: phoE or ompF or ompN or ompC

240. D-tartrate transport via diffusion (extracellular to periplasm)
   D-tartrate [extracellular space] <=> D-tartrate [periplasm]
   Genes: phoE or ompF or ompN or ompC

241. Trimethylamine transport via diffusion (extracellular to periplasm)
   Trimethylamine [extracellular space] <=> Trimethylamine [periplasm]
   Genes: phoE or ompF or ompN or ompC

242. Tartrate transport via diffusion (extracellular to periplasm)
   L-tartrate [extracellular space] <=> L-tartrate [periplasm]
   Genes: phoE or ompF or ompN or ompC

243. Taurine transport via diffusion (extracellular to periplasm)
   Taurine C2H7NO3S [extracellular space] <=> Taurine C2H7NO3S [periplasm]
   Genes: phoE or ompF or ompN or ompC

244. Thiocyanate transport via diffusion (extracellular to periplasm)
   Thiocyanate [extracellular space] <=> Thiocyanate [periplasm]
   Genes: phoE or ompF or ompN or ompC

245. Trehalose transport via diffusion (extracellular to periplasm)
   Trehalose [extracellular space] <=> Trehalose [periplasm]
   Genes: phoE or ompF or ompN or ompC

246. Thymidine transport via diffusion (extracellular to periplasm)
   Thymidine C10H14N2O5 [extracellular space] <=> Thymidine C10H14N2O5 [periplasm]
   Genes: phoE or ompF or ompN or ompC

247. L-tryptophan transport via diffusion (extracellular to periplasm)
   L-Tryptophan [extracellular space] <=> L-Tryptophan [periplasm]
   Genes: phoE or ompF or ompN or ompC

248. Thiosulfate transport via diffusion (extracellular to periplasm)
   Thiosulfate [extracellular space] <=> Thiosulfate [periplasm]
   Genes: phoE or ompF or ompN or ompC

249. Tetracycline transport via diffusion (extracellular to periplasm)
   Tetracycline [extracellular space] <=> Tetracycline [periplasm]
   Genes: phoE or ompF or ompN or ompC

250. Tyramine transport via diffusion (extracellular to periplasm)
   Tyramine [extracellular space] <=> Tyramine [periplasm]
   Genes: phoE or ompF or ompN or ompC

251. Phopho-L-tyrosine transport via diffusion (extracellular to periplasm)
   Phosphotyrosine [extracellular space] <=> Phosphotyrosine [periplasm]
   Genes: phoE or ompF or ompN or ompC

252. L-tyrosine transport via diffusion (extracellular to periplasm)
   L-Tyrosine [extracellular space] <=> L-Tyrosine [periplasm]
   Genes: phoE or ompF or ompN or ompC

253. Tungstate transport via diffusion (extracellular to periplasm)
   Tungstate [extracellular space] <=> Tungstate [periplasm]
   Genes: phoE or ompF or ompN or ompC

254. UDP-N-acetyl-D-glucosamine transport via diffusion (extracellular to periplasm)
   UDP-N-acetyl-D-glucosamine [extracellular space] <=> UDP-N-acetyl-D-glucosamine [periplasm]
   Genes: phoE or ompF or ompN or ompC

255. L-valine transport via diffusion (extracellular to periplasm)
   L-Valine [extracellular space] <=> L-Valine [periplasm]
   Genes: phoE or ompF or ompN or ompC

256. UDP-N-acetyl-D-galactosamine transport via diffusion (extracellular to periplasm)
   UDP-N-acetyl-D-galactosamine [extracellular space] <=> UDP-N-acetyl-D-galactosamine [periplasm]
   Genes: phoE or ompF or ompN or ompC

257. UDPgalactose transport via diffusion (extracellular to periplasm)
   UDPgalactose [extracellular space] <=> UDPgalactose [periplasm]
   Genes: phoE or ompF or ompN or ompC

258. Xanthine transport via diffusion (extracellular to periplasm)
   Xanthine [extracellular space] <=> Xanthine [periplasm]
   Genes: phoE or ompF or ompN or ompC

259. XMP transport via diffusion (extracellular to periplasm)
   Xanthosine 5'-phosphate [extracellular space] <=> Xanthosine 5'-phosphate [periplasm]
   Genes: phoE or ompF or ompN or ompC

260. Xanthosine transport via diffusion (extracellular to periplasm)
   Xanthosine [extracellular space] <=> Xanthosine [periplasm]
   Genes: phoE or ompF or ompN or ompC

261. Ribose transport via diffusion (extracellular to periplasm)
   D-Ribose [extracellular space] <=> D-Ribose [periplasm]
   Genes: phoE or ompF or ompN or ompC

262. UDP-D-glucuronate transport via diffusion (extracellular to periplasm)
   UDP-D-glucuronate [extracellular space] <=> UDP-D-glucuronate [periplasm]
   Genes: phoE or ompF or ompN or ompC

263. L-xylulose transport via diffusion (extracellular to periplasm)
   L-Xylulose [extracellular space] <=> L-Xylulose [periplasm]
   Genes: phoE or ompF or ompN or ompC

264. UDPglucose transport via diffusion (extracellular to periplasm)
   UDPglucose [extracellular space] <=> UDPglucose [periplasm]
   Genes: phoE or ompF or ompN or ompC

265. D-xylose transport via diffusion (extracellular to periplasm)
   D-Xylose [extracellular space] <=> D-Xylose [periplasm]
   Genes: phoE or ompF or ompN or ompC

266. Zinc (Zn+2) transport via diffusion (extracellular to periplasm)
   Zinc [extracellular space] <=> Zinc [periplasm]
   Genes: phoE or ompF or ompN or ompC

267. L-rhamnose transport via diffusion (extracellular to periplasm)
   L-Rhamnose [extracellular space] <=> L-Rhamnose [periplasm]
   Genes: phoE or ompF or ompN or ompC

268. UMP transport via diffusion (extracellular to periplasm)
   UMP C9H11N2O9P [extracellular space] <=> UMP C9H11N2O9P [periplasm]
   Genes: phoE or ompF or ompN or ompC

269. Uracil transport via diffusion (extracellular to periplasm)
   Uracil [extracellular space] <=> Uracil [periplasm]
   Genes: phoE or ompF or ompN or ompC

270. Urea transport via diffusion (extracellular to periplasm)
   Urea CH4N2O [extracellular space] <=> Urea CH4N2O [periplasm]
   Genes: phoE or ompF or ompN or ompC